426430.24 (emmamglass/PATHGENN): Glucosinolate biosynthesis
Organism: Staphylococcus aureus subsp. aureus str. Newman
6 reactions and 1 gene.
The model file names no subsystems; reactions are grouped by the subsystem or pathway that their identifiers have in BiGG, VMH, KEGG or MetaCyc, so a group may be only a fragment of its pathway.
The model names genes by KEGG entries, such as sau:SA1864. These are probably homologs, not this organism's own genes.

1. 2-(2'-methylthio)ethylmalate hydroxymutase (rxn13975_c), EC 5.4.4.-
   2-(2'-Methylthio)ethylmalate <=> 3-(2'-Methylthio)ethylmalate  (cytosol)
   Genes: sau:SA1864

2. 2-(3'-methylthio)heptylmalate hydroxymutase (rxn14156_c), EC 5.4.4.-
   2-(7'-Methylthio)heptylmalate <=> 3-(7'-Methylthio)heptylmalate  (cytosol)
   Genes: sau:SA1864

3. 2-(3'-methylthio)butylmalate hydroxymutase (rxn14059_c), EC 5.4.4.-
   2-(4'-Methylthio)butylmalate <=> 3-(4'-Methylthio)butylmalate  (cytosol)
   Genes: sau:SA1864

4. 2-(3'-methylthio)pentylmalate hydroxymutase (rxn14278_c), EC 5.4.4.-
   2-(5'-Methylthio)pentylmalate <=> 3-(5'-Methylthio)pentylmalate  (cytosol)
   Genes: sau:SA1864

5. 2-(3'-methylthio)hexylmalate hydroxymutase (rxn13995_c), EC 5.4.4.-
   2-(6'-Methylthio)hexylmalate <=> 3-(6'-Methylthio)hexylmalate  (cytosol)
   Genes: sau:SA1864

6. 2-(3'-methylthio)propylmalate hydroxymutase (rxn14248_c), EC 5.4.4.-
   2-(3'-Methylthio)propylmalate <=> 3-(3'-Methylthio)propylmalate  (cytosol)
   Genes: sau:SA1864